NAD metabolism in Enterococcus faecium 841V03
Subsystem of AGORA2 Enterococcus faecium 841V03, a genome-scale metabolic model of Enterococcus faecium 841V03, version 2.01. It holds 10 reactions and 8 genes.

1. NAD Kinase, EC 2.7.1.23
   ATP + NAD+ → ADP + H+ + NADP+  (cytosol)
   Genes: SEU_RS15015
   Rhea 18632; KEGG R00104; MetaNetX MNXR101882

2. NAD kinase (dTTP), EC 2.7.1.23
   dTTP + NAD+ → dTDP + H+ + NADP+  (cytosol)
   Genes: SEU_RS15015
   MetaNetX MNXR94325

3. NADH peroxidase
   Hydrogen peroxide + H+ + NADH → 2 H2O + NAD+  (cytosol)
   Genes: SEU_RS04975

4. Purine-Nucleoside Phosphorylase, EC 2.4.2.-, 2.4.2.1
   phosphate + N-Ribosylnicotinamide ⇌ H+ + Nicotinamide + alpha-D-Ribose 1-phosphate  (cytosol)
   Genes: SEU_RS03600 or SEU_RS03605
   KEGG R02294; MetaNetX MNXR103048

5. nicotinamidase, EC 3.5.1.19
   H2O + Nicotinamide → Nicotinate + Ammonium  (cytosol)
   Genes: SEU_RS06105
   MetaNetX MNXR83458

6. NAPRTase, EC 2.4.2.11
   H+ + Nicotinate + 5-Phospho-alpha-D-ribose 1-diphosphate → Nicotinate D-ribonucleotide + Diphosphate  (cytosol)
   Genes: SEU_RS15400
   MetaNetX MNXR101910

7. Nicotinate-Nucleotide Adenylyltransferase, EC 2.7.7.1, 2.7.7.18
   ATP + H+ + Nicotinate D-ribonucleotide → Deamino-NAD+ + Diphosphate  (cytosol)
   Genes: 1157425.3.2271_4.peg
   Rhea 22863; KEGG R03005; MetaNetX MNXR101978

8. NAD synthase (nh3), EC 6.3.1.5, 6.3.5.1
   ATP + Deamino-NAD+ + Ammonium → AMP + H+ + NAD+ + Diphosphate  (cytosol)
   Genes: 1157425.3.575.peg
   Rhea 21191; KEGG R00189; MetaNetX MNXR101897

9. Nicotinate-nucleotide dimethylbenzimidazole phosphoribosyltransferase, EC 2.4.2.21
   5,6-Dimethylbenzimidazole + Nicotinate D-ribonucleotide → N1-(5-Phospho-alpha-D-ribosyl)-5,6-dimethylbenzimidazole + H+ + Nicotinate  (cytosol)
   MetaNetX MNXR3837

10. nucleotide phosphatase, EC 2.4.2.1
   H+ + Nicotinate + alpha-D-Ribose 1-phosphate ⇌ Nicotinate D-ribonucleoside + phosphate  (cytosol)
   Genes: SEU_RS03605 or SEU_RS03600
   MetaNetX MNXR3856

Genes: SEU_RS15015, 1157425.3.575.peg, SEU_RS15400, SEU_RS06105, 1157425.3.2271_4.peg, SEU_RS03605, SEU_RS03600, SEU_RS04975